Reactions with no subsystem in Saccharomyces cerevisiae S288C (part 4 of 15)
Subsystem of The Consensus Genome-Scale Metabolic Model of Yeast (SysBioChalmers/MESBcourse), a genome-scale metabolic model of Saccharomyces cerevisiae S288C. It holds 2346 reactions and 872 genes.

610. 3-oxoacyl-ACP reductase (3-hydroxybutanoyl-ACP) (r_2145), EC 1.1.1.100
   H+ + NADPH + acetoacetyl-ACP -> NADP(+) + 3-hydroxybutanoyl-ACP  (mitochondrion)
   Genes: OAR1

611. 3-hydroxyacyl-thioester dehydratase (trans-but-2-enoyl-ACP) (r_2148), EC 4.2.1.-
   3-hydroxybutanoyl-ACP <-> H2O + trans-but-2-enoyl-ACP  (mitochondrion)
   Genes: HTD2

612. enoyl-ACP reductase (butanoyl-ACP) (r_2151), EC 1.3.1.104
   H+ + NADPH + trans-but-2-enoyl-ACP -> NADP(+) + butanoyl-ACP  (mitochondrion)
   Genes: ETR1

613. Aspartyl-tRNA synthetase (r_0221), EC 6.1.1.12
   ATP + L-aspartate + tRNA(Asp) -> AMP + Asp-tRNA(Asp) + diphosphate  (mitochondrion)
   Genes: MSD1

614. 3',5'-cyclic-nucleotide phosphodiesterase (r_0034), EC 3.1.4.53
   3',5'-cyclic dAMP + H2O -> dAMP + H+  (cytoplasm)
   Genes: PDE2

615. 3',5'-cyclic-nucleotide phosphodiesterase (r_0035), EC 3.1.4.53
   3',5'-cyclic IMP + H2O -> H+ + IMP  (cytoplasm)
   Genes: PDE2

616. 3',5'-cyclic-nucleotide phosphodiesterase (r_0036), EC 3.1.4.53
   3',5'-cyclic GMP + H2O -> GMP + H+  (cytoplasm)
   Genes: PDE2

617. 3',5'-cyclic-nucleotide phosphodiesterase (r_0037), EC 3.1.4.53
   3',5'-cyclic CMP + H2O -> CMP + H+  (cytoplasm)
   Genes: PDE2

618. 3-hexaprenyl-4,5-dihydroxybenzoate hydroxylase (r_0043)
   3-hexaprenyl-4-hydroxybenzoic acid + 0.5 oxygen -> 3-hexaprenyl-4,5-dihydroxybenzoic acid  (cytoplasm)
   Genes: YAH1 or ARH1

619. 3-isopropylmalate dehydratase (r_0060), EC 4.2.1.33
   (2R,3S)-3-isopropylmalate <-> 2-isopropylmaleic acid + H2O  (cytoplasm)
   Genes: LEU1

620. 3-isopropylmalate dehydrogenase (r_0061), EC 1.1.1.85
   (2R,3S)-3-isopropylmalate + NAD -> (2S)-2-isopropyl-3-oxosuccinate + H+ + NADH  (cytoplasm)
   Genes: LEU2

621. 2-oxo-4-methyl-3-carboxypentanoate decarboxylation (r_0029), EC 2.6.1.42
   (2S)-2-isopropyl-3-oxosuccinate + H+ -> 4-methyl-2-oxopentanoate + CO2  (cytoplasm)
   Genes: BAT2

622. 4-hydroxy-L-threonine synthase (r_0069), EC 4.2.3.1
   4-(phosphonooxy)-L-threonine + H2O -> 4-hydroxy-L-threonine + phosphate  (cytoplasm)
   Genes: THR4

623. 4-hydroxybenzoate formation (r_0070)
   4-hydroxybenzoyl-CoA + H2O -> 4-hydroxybenzoate + CoA + H+  (mitochondrion)

624. hydroxybenzoate octaprenyltransferase (r_0555), EC 2.5.1.39
   4-hydroxybenzoate + hexaprenyl diphosphate -> 3-hexaprenyl-4-hydroxybenzoic acid + diphosphate  (mitochondrion)
   Genes: COQ2

625. 4PP-IP5 depyrophosphorylation to IP6 (r_0073), EC 2.7.4.21, 2.7.4.24, 3.6.1.52, 3.6.1.60
   4-diphospho-1D-myo-inositol pentakisphosphate + H2O -> H+ + myo-inositol hexakisphosphate + phosphate  (cytoplasm)
   Genes: VIP1 or DDP1
   Note: model.S(601,56) curated (PR #222) | rxnDirection curated (PR #227)

626. 5-diphosphoinositol-1,2,3,4,6-pentakisphosphate synthase (r_0083), EC 2.7.4.21
   ATP + myo-inositol hexakisphosphate -> 5-diphospho-1D-myo-inositol pentakisphosphate + ADP  (cytoplasm)
   Genes: KCS1
   Note: model.S(601,66) curated (PR #222)

627. 5-diphosphoinositol-1,2,3,4,6-pentakisphosphate diphosphohydrolase (r_0082), EC 3.6.1.52, 3.6.1.60
   5-diphospho-1D-myo-inositol pentakisphosphate + H2O -> H+ + myo-inositol hexakisphosphate + phosphate  (cytoplasm)
   Genes: DDP1
   Note: model.S(601,65) curated (PR #222)

628. 5PP-IP5 pyrophosphorylation to 4,5-PP2-IP4 (r_0088), EC 2.7.4.21, 2.7.4.24
   5-diphospho-1D-myo-inositol pentakisphosphate + 2 H+ + phosphate <-> 4,5-bis(diphospho)-1D-myo-inositol tetrakisphosphate + H2O  (cytoplasm)
   Genes: VIP1

629. 5PP-IP5 pyrophosphorylation to 5,6-PP2-IP4 (r_0089), EC 2.7.4.21, 2.7.4.24
   5-diphospho-1D-myo-inositol pentakisphosphate + 2 H+ + phosphate <-> 5,6-bis(diphospho)-1D-myo-inositol tetrakisphosphate + H2O  (cytoplasm)
   Genes: VIP1

630. diphosphoinositol-1,3,4,6-tetrakisphosphate diphosphohydrolase (r_0357), EC 3.6.1.52, 3.6.1.60
   5,6-bis(diphospho)-1D-myo-inositol tetrakisphosphate + 3 H2O -> 3 H+ + myo-inositol 1,3,4,5,6-pentakisphosphate + 3 phosphate  (cytoplasm)
   Genes: DDP1
   Note: model.S(601,314) curated (PR #222)

631. diphosphoinositol-1,3,4,6-tetrakisphosphate synthase (r_0358), EC 2.7.4.21
   ATP + 2 H+ + myo-inositol 1,3,4,5,6-pentakisphosphate + 2 phosphate -> 5,6-bis(diphospho)-1D-myo-inositol tetrakisphosphate + ADP + 2 H2O  (cytoplasm)
   Genes: KCS1
   Note: model.S(601,315) curated (PR #222)

632. 4PP-IP5 pyrophosphorylation to 4,5-PP2-IP4 (r_0074), EC 2.7.4.21
   4-diphospho-1D-myo-inositol pentakisphosphate + ATP + H+ -> 4,5-bis(diphospho)-1D-myo-inositol tetrakisphosphate + ADP  (cytoplasm)
   Genes: KCS1
   Note: model.S(601,57) curated (PR #222) | model.S(610,57) curated (PR #222)

633. 5'-nucleotidase (CMP) (r_0076), EC 3.1.3.-
   CMP + H2O -> cytidine + phosphate  (cytoplasm)
   Genes: PHM8 or SDT1

634. cytidine deaminase (r_0314), EC 3.5.4.5
   cytidine + H+ + H2O -> ammonium + uridine  (cytoplasm)
   Genes: CDD1

635. cytidine kinase (GTP) (r_0315), EC 2.7.1.48
   cytidine + GTP -> CMP + GDP + H+  (cytoplasm)
   Genes: URK1

636. 5-formethyltetrahydrofolate cyclo-ligase (r_0084), EC 6.3.3.2
   5-formyltetrahydrofolic acid + ATP -> 5,10-methenyl-THF + ADP + phosphate  (cytoplasm)
   Genes: FAU1

637. 6PP-IP5 depyrophosphorylation to IP6 (r_0092), EC 2.7.4.21, 2.7.4.24, 3.6.1.52, 3.6.1.60
   6-diphospho-1D-myo-inositol pentakisphosphate + H2O -> H+ + myo-inositol hexakisphosphate + phosphate  (cytoplasm)
   Genes: VIP1 or DDP1
   Note: model.S(601,75) curated (PR #222) | rxnDirection curated (PR #227)

638. 6PP-IP5 pyrophosphorylation to 5,6-PP2-IP4 (r_0093), EC 2.7.4.21
   6-diphospho-1D-myo-inositol pentakisphosphate + ATP + H+ -> 5,6-bis(diphospho)-1D-myo-inositol tetrakisphosphate + ADP  (cytoplasm)
   Genes: KCS1
   Note: alternative MetaNetX ID MNXR112453 (PR #220) | alternative KEGG ID R08964 (PR #220) | model.S(601,76) curated (PR #222) | model.S(610,76) curated (PR #222)

639. acetyl-CoA synthetase nuclear (r_0114), EC 6.2.1.1
   acetate + ATP + CoA -> acetyl-CoA + AMP + diphosphate  (nucleus)
   Genes: ACS2

640. homocitrate synthase (r_0543), EC 2.3.3.14
   2-oxoglutarate + acetyl-CoA + H2O -> CoA + H+ + homocitrate  (nucleus)
   Genes: LYS21 or LYS20
   Note: MetaNetX ID curated (PR #220)

641. acid phosphatase (secreted) (r_0116), EC 3.1.3.2
   FMN + H2O -> phosphate + riboflavin  (extracellular)
   Genes: PHO5 or PHO11 or PHO3 or PHO12

642. acyl carrier protein synthase (r_0119), EC 2.7.8.7
   CoA + H2O -> adenosine 3',5'-bismonophosphate + 2 H+ + pantetheine 4'-phosphate  (mitochondrion)
   Genes: PPT2

643. panthetheine-phosphate adenylyltransferase (r_1997)
   ATP + H+ + pantetheine 4'-phosphate -> 3'-dephospho-CoA + diphosphate  (mitochondrion)

644. dephospho-CoA kinase (r_0334), EC 2.7.1.24
   3'-dephospho-CoA + ATP -> ADP + CoA + H+  (mitochondrion)
   Genes: CAB5

645. acyl-CoA oxidase (hexacosanoyl-CoA) (r_0122), EC 1.3.3.6
   hexacosanoyl-CoA + oxygen -> hydrogen peroxide + trans-hexacos-2-enoyl-CoA  (peroxisome)
   Genes: POX1

646. 2-enoyl-CoA hydratase (3-hydroxyhexacosanoyl-CoA) (r_2253), EC 1.1.1.n12, 4.2.1.119
   H2O + trans-hexacos-2-enoyl-CoA -> (S)-3-hydroxyhexacosanoyl-CoA  (peroxisome)
   Genes: FOX2

647. 3-hydroxyacyl-CoA dehydrogenase (3-oxohexacosanoyl-CoA) (r_2270), EC 1.1.1.n12, 4.2.1.119
   (S)-3-hydroxyhexacosanoyl-CoA + NAD -> 3-oxohexacosanoyl-CoA + H+ + NADH  (peroxisome)
   Genes: FOX2

648. acetyl-CoA C-acyltransferase (tetracosanoyl-CoA) (r_0101), EC 2.3.1.16
   3-oxohexacosanoyl-CoA + CoA -> acetyl-CoA + tetracosanoyl-CoA  (peroxisome)
   Genes: POT1

649. carnitine O-acetyltransferase (r_0253), EC 2.3.1.7
   (R)-carnitine + acetyl-CoA -> CoA + O-acetylcarnitine  (peroxisome)
   Genes: CAT2

650. citrate synthase, peroxisomal (r_0301), EC 2.3.3.16
   acetyl-CoA + H2O + oxaloacetate -> citrate + CoA + H+  (peroxisome)
   Genes: CIT2

651. malate synthase (r_0717), EC 2.3.3.9
   acetyl-CoA + glyoxylate + H2O -> (S)-malate + CoA + H+  (peroxisome)
   Genes: MLS1

652. malate dehydrogenase, peroxisomal (r_0715), EC 1.1.1.37
   (S)-malate + NAD <-> H+ + NADH + oxaloacetate  (peroxisome)
   Genes: MDH3

653. aspartate transaminase (r_0218), EC 2.6.1.1
   2-oxoglutarate + L-aspartate <-> L-glutamate + oxaloacetate  (peroxisome)
   Genes: AAT2

654. tyrosine transaminase (r_1065), EC 2.6.1.1
   3-(4-hydroxyphenyl)pyruvate + L-glutamate -> 2-oxoglutarate + L-tyrosine  (peroxisome)
   Genes: AAT2

655. L-erythro-4-hydroxyglutamate:2-oxoglutarate aminotransferase (r_0683), EC 2.6.1.1
   2-oxoglutarate + erythro-4-hydroxy-L-glutamic acid -> 4-hydroxy-2-oxoglutarate + L-glutamate  (peroxisome)
   Genes: AAT2

656. acyl-CoA oxidase (tetracosanoyl-CoA) (r_2241), EC 1.3.3.6
   oxygen + tetracosanoyl-CoA -> hydrogen peroxide + trans-tetracos-2-enoyl-CoA  (peroxisome)
   Genes: POX1
   Note: MetaNetX ID curated (PR #220)

657. 2-enoyl-CoA hydratase (3-hydroxytetracosanoyl-CoA) (r_2259), EC 1.1.1.n12, 4.2.1.119
   H2O + trans-tetracos-2-enoyl-CoA -> (R)-3-hydroxytetracosanoyl-CoA  (peroxisome)
   Genes: FOX2
   Note: MetaNetX ID curated (PR #220)

658. 3-hydroxyacyl-CoA dehydrogenase (3-oxotetracosanoyl-CoA) (r_2276), EC 1.1.1.n12, 4.2.1.119
   NAD + (R)-3-hydroxytetracosanoyl-CoA -> H+ + NADH + 3-oxotetracosanoyl-CoA  (peroxisome)
   Genes: FOX2

659. acetyl-CoA C-acyltransferase (docosanoyl-CoA) (r_2288), EC 2.3.1.16
   CoA + 3-oxotetracosanoyl-CoA -> acetyl-CoA + docosanoyl-CoA  (peroxisome)
   Genes: POT1

660. acyl-CoA oxidase (docosanoyl-CoA) (r_2240), EC 1.3.3.6
   oxygen + docosanoyl-CoA -> hydrogen peroxide + trans-docos-2-enoyl-CoA  (peroxisome)
   Genes: POX1

661. 2-enoyl-CoA hydratase (3-hydroxydocosanoyl-CoA) (r_2258), EC 1.1.1.n12, 4.2.1.119
   H2O + trans-docos-2-enoyl-CoA -> (R)-3-hydroxydocosanoyl-CoA  (peroxisome)
   Genes: FOX2

662. 3-hydroxyacyl-CoA dehydrogenase (3-oxodocosanoyl-CoA) (r_2275), EC 1.1.1.n12, 4.2.1.119
   NAD + (R)-3-hydroxydocosanoyl-CoA -> H+ + NADH + 3-oxodocosanoyl-CoA  (peroxisome)
   Genes: FOX2

663. acetyl-CoA C-acyltransferase (icosanoyl-CoA) (r_2287), EC 2.3.1.16
   CoA + 3-oxodocosanoyl-CoA -> acetyl-CoA + icosanoyl-CoA  (peroxisome)
   Genes: POT1

664. acyl-CoA oxidase (icosanoyl-CoA) (r_2239), EC 1.3.3.6
   oxygen + icosanoyl-CoA -> hydrogen peroxide + trans-icos-2-enoyl-CoA  (peroxisome)
   Genes: POX1

665. 2-enoyl-CoA hydratase (3-hydroxyicosanoyl-CoA) (r_2257), EC 1.1.1.n12, 4.2.1.119
   H2O + trans-icos-2-enoyl-CoA -> (R)-3-hydroxyicosanoyl-CoA  (peroxisome)
   Genes: FOX2

666. 3-hydroxyacyl-CoA dehydrogenase (3-oxoicosanoyl-CoA) (r_2274), EC 1.1.1.n12, 4.2.1.119
   NAD + (R)-3-hydroxyicosanoyl-CoA -> H+ + NADH + 3-oxoicosanoyl-CoA  (peroxisome)
   Genes: FOX2

667. acetyl-CoA C-acyltransferase (stearoyl-CoA) (r_2286), EC 2.3.1.16
   CoA + 3-oxoicosanoyl-CoA -> acetyl-CoA + stearoyl-CoA  (peroxisome)
   Genes: POT1

668. acyl-CoA oxidase (octadecanoyl-CoA) (r_0124), EC 1.3.3.6
   oxygen + stearoyl-CoA -> hydrogen peroxide + trans-octadec-2-enoyl-CoA  (peroxisome)
   Genes: POX1

669. 2-enoyl-CoA hydratase (3-hydroxyoctadecanoyl-CoA) (r_2252), EC 1.1.1.n12, 4.2.1.119
   H2O + trans-octadec-2-enoyl-CoA -> 3-hydroxyoctadecanoyl-CoA  (peroxisome)
   Genes: FOX2

670. 3-hydroxyacyl-CoA dehydrogenase (3-oxooctadecanoyl-CoA) (r_2269), EC 1.1.1.n12, 4.2.1.119
   3-hydroxyoctadecanoyl-CoA + NAD -> 3-oxooctadecanoyl-CoA + H+ + NADH  (peroxisome)
   Genes: FOX2

671. acetyl-CoA C-acyltransferase (palmitoyl-CoA) (r_0100), EC 2.3.1.16
   3-oxooctadecanoyl-CoA + CoA -> acetyl-CoA + palmitoyl-CoA  (peroxisome)
   Genes: POT1

672. acyl-CoA oxidase (hexadecanoyl-CoA) (r_0123), EC 1.3.3.6
   oxygen + palmitoyl-CoA -> hexadec-2-enoyl-CoA + hydrogen peroxide  (peroxisome)
   Genes: POX1

673. 2-enoyl-CoA hydratase (3-hydroxyhexadecanoyl-CoA) (r_2251), EC 1.1.1.n12, 4.2.1.119
   H2O + hexadec-2-enoyl-CoA -> (S)-3-hydroxypalmitoyl-CoA  (peroxisome)
   Genes: FOX2

674. 3-hydroxyacyl-CoA dehydrogenase (3-oxohexadecanoyl-CoA) (r_2268), EC 1.1.1.n12, 4.2.1.119
   (S)-3-hydroxypalmitoyl-CoA + NAD -> 3-oxopalmitoyl-CoA + H+ + NADH  (peroxisome)
   Genes: FOX2

675. acetyl-CoA C-acyltransferase (myristoyl-CoA) (r_0102), EC 2.3.1.16
   3-oxopalmitoyl-CoA + CoA -> acetyl-CoA + myristoyl-CoA  (peroxisome)
   Genes: POT1

676. acyl-CoA oxidase (tetradecanoyl-CoA) (r_0125), EC 1.3.3.6
   myristoyl-CoA + oxygen -> hydrogen peroxide + trans-tetradec-2-enoyl-CoA  (peroxisome)
   Genes: POX1

677. 2-enoyl-CoA hydratase (3-hydroxytetradecanoyl-CoA) (r_2250), EC 1.1.1.n12, 4.2.1.119
   H2O + trans-tetradec-2-enoyl-CoA -> (S)-3-hydroxytetradecanoyl-CoA  (peroxisome)
   Genes: FOX2

678. 3-hydroxyacyl-CoA dehydrogenase (3-oxotetradecanoyl-CoA) (r_0057), EC 1.1.1.n12, 4.2.1.119
   (S)-3-hydroxytetradecanoyl-CoA + NAD -> 3-oxotetradecanoyl-CoA + H+ + NADH  (peroxisome)
   Genes: FOX2

679. acetyl-CoA C-acyltransferase (lauroyl-CoA) (r_0105), EC 2.3.1.16
   3-oxotetradecanoyl-CoA + CoA -> acetyl-CoA + lauroyl-CoA  (peroxisome)
   Genes: POT1

680. acyl-CoA oxidase (dodecanoyl-CoA) (r_0121), EC 1.3.3.6
   lauroyl-CoA + oxygen -> hydrogen peroxide + trans-dodec-2-enoyl-CoA  (peroxisome)
   Genes: POX1

681. 2-enoyl-CoA hydratase (3-hydroxydodecanoyl-CoA) (r_2249), EC 1.1.1.n12, 4.2.1.119
   H2O + trans-dodec-2-enoyl-CoA -> (R)-3-hydroxylauroyl-CoA  (peroxisome)
   Genes: FOX2

682. 3-hydroxyacyl-CoA dehydrogenase (3-oxododecanoyl-CoA) (r_2267), EC 1.1.1.n12, 4.2.1.119
   (R)-3-hydroxylauroyl-CoA + NAD -> 3-oxolauroyl-CoA + H+ + NADH  (peroxisome)
   Genes: FOX2

683. acetyl-CoA C-acyltransferase (decanoyl-CoA) (r_0107), EC 2.3.1.16
   3-oxolauroyl-CoA + CoA -> acetyl-CoA + decanoyl-CoA  (peroxisome)
   Genes: POT1

684. acyl-CoA oxidase (decanoyl-CoA) (r_0120), EC 1.3.3.6
   decanoyl-CoA + oxygen -> hydrogen peroxide + trans-dec-2-enoyl-CoA  (peroxisome)
   Genes: POX1

685. 2-enoyl-CoA hydratase (3-hydroxydecanoyl-CoA) (r_2248), EC 1.1.1.n12, 4.2.1.119
   H2O + trans-dec-2-enoyl-CoA -> (R)-3-hydroxydecanoyl-CoA  (peroxisome)
   Genes: FOX2

686. 3-hydroxyacyl-CoA dehydrogenase (3-oxodecanoyl-CoA) (r_2266), EC 1.1.1.n12, 4.2.1.119
   (R)-3-hydroxydecanoyl-CoA + NAD -> 3-oxodecanoyl-CoA + H+ + NADH  (peroxisome)
   Genes: FOX2

687. acetyl-CoA C-acyltransferase (octanoyl-CoA) (r_0106), EC 2.3.1.16
   3-oxodecanoyl-CoA + CoA -> acetyl-CoA + octanoyl-CoA  (peroxisome)
   Genes: POT1

688. fatty-acid--CoA ligase (octanoate) (r_0410), EC 6.2.1.3
   ATP + CoA + octanoate <-> AMP + diphosphate + octanoyl-CoA  (peroxisome)
   Genes: FAA2

689. peroxisomal acyl-CoA thioesterase (r_0850), EC 3.1.2.2
   H2O + octanoyl-CoA -> CoA + H+ + octanoate  (peroxisome)
   Genes: TES1

690. acyl-CoA oxidase (octanoyl-CoA) (r_2238), EC 1.3.3.6
   octanoyl-CoA + oxygen -> hydrogen peroxide + trans-oct-2-enoyl-CoA  (peroxisome)
   Genes: POX1

691. 2-enoyl-CoA hydratase (3-hydroxyoctanoyl-CoA) (r_2256), EC 1.1.1.n12, 4.2.1.119
   4 H+ + H2O + trans-oct-2-enoyl-CoA -> (R)-3-hydroxyoctanoyl-CoA  (peroxisome)
   Genes: FOX2
   Note: MetaNetX ID curated (PR #220) | model.S(608,950) curated (PR #222)

692. 3-hydroxyacyl-CoA dehydrogenase (3-oxooctanoyl-CoA) (r_2273), EC 1.1.1.n12, 4.2.1.119
   NAD + (R)-3-hydroxyoctanoyl-CoA -> H+ + NADH + 3-oxooctanoyl-CoA  (peroxisome)
   Genes: FOX2

693. acetyl-CoA C-acyltransferase (hexanoyl-CoA) (r_2285), EC 2.3.1.16
   CoA + 3-oxooctanoyl-CoA -> acetyl-CoA + hexanoyl-CoA  (peroxisome)
   Genes: POT1

694. peroxisomal acyl-CoA thioesterase (6:0) (r_2233), EC 3.1.2.2
   H2O + hexanoyl-CoA -> CoA + 5 H+ + hexanoate  (peroxisome)
   Genes: TES1
   Note: model.S(608,927) curated (PR #222)

695. acyl-CoA oxidase (hexanoyl-CoA) (r_2237), EC 1.3.3.6
   oxygen + hexanoyl-CoA -> hydrogen peroxide + trans-hex-2-enoyl-CoA  (peroxisome)
   Genes: POX1
   Note: MetaNetX ID curated (PR #220)

696. 2-enoyl-CoA hydratase (3-hydroxyhexanoyl-CoA) (r_2255), EC 1.1.1.n12, 4.2.1.119
   H2O + trans-hex-2-enoyl-CoA -> (R)-3-hydroxyhexanoyl-CoA  (peroxisome)
   Genes: FOX2

697. 3-hydroxyacyl-CoA dehydrogenase (3-oxohexanoyl-CoA) (r_2272), EC 1.1.1.n12, 4.2.1.119
   NAD + (R)-3-hydroxyhexanoyl-CoA -> H+ + NADH + 3-oxohexanoyl-CoA  (peroxisome)
   Genes: FOX2

698. acetyl-CoA C-acyltransferase (butanoyl-CoA) (r_2284), EC 2.3.1.16
   CoA + 3-oxohexanoyl-CoA -> acetyl-CoA + butanoyl-CoA  (peroxisome)
   Genes: POT1

699. peroxisomal acyl-CoA thioesterase (4:0) (r_2232), EC 3.1.2.2
   H2O + butanoyl-CoA -> CoA + 5 H+ + butyrate  (peroxisome)
   Genes: TES1
   Note: model.S(608,926) curated (PR #222)

700. acyl-CoA oxidase (butanoyl-CoA) (r_2236), EC 1.3.3.6
   oxygen + butanoyl-CoA -> hydrogen peroxide + but-2-enoyl-CoA  (peroxisome)
   Genes: POX1
   Note: MetaNetX ID curated (PR #220)

701. 2-enoyl-CoA hydratase (3-hydroxybutanoyl-CoA) (r_2254), EC 1.1.1.n12, 4.2.1.119
   H2O + but-2-enoyl-CoA -> 4 H+ + (R)-3-hydroxybutanoyl-CoA  (peroxisome)
   Genes: FOX2
   Note: model.S(608,948) curated (PR #222)

702. 3-hydroxyacyl-CoA dehydrogenase (3-oxobutanoyl-CoA) (r_2271), EC 1.1.1.n12, 4.2.1.119
   NAD + (R)-3-hydroxybutanoyl-CoA -> H+ + NADH + acetoacetyl-CoA  (peroxisome)
   Genes: FOX2

703. acetyl-CoA C-acyltransferase (acetyl-CoA) (r_2283), EC 2.3.1.16
   CoA + acetoacetyl-CoA -> 2 acetyl-CoA  (peroxisome)
   Genes: POT1

704. fatty-acid--CoA ligase (decanoate) (r_0399), EC 6.2.1.3
   ATP + CoA + decanoate <-> AMP + decanoyl-CoA + diphosphate  (peroxisome)
   Genes: FAA2

705. peroxisomal acyl-CoA thioesterase (r_0844), EC 3.1.2.2
   decanoyl-CoA + H2O -> CoA + decanoate + H+  (peroxisome)
   Genes: TES1

706. fatty-acid--CoA ligase (dodecanoate) (r_0400), EC 6.2.1.3
   ATP + CoA + laurate <-> AMP + diphosphate + lauroyl-CoA  (peroxisome)
   Genes: FAA2

707. peroxisomal acyl-CoA thioesterase (r_0845), EC 3.1.2.2
   H2O + lauroyl-CoA -> CoA + H+ + laurate  (peroxisome)
   Genes: TES1

708. fatty-acid--CoA ligase (tetradecanoate) (r_0412), EC 6.2.1.3
   ATP + CoA + myristate <-> AMP + diphosphate + myristoyl-CoA  (peroxisome)
   Genes: FAA2

709. peroxisomal acyl-CoA thioesterase (r_0848), EC 3.1.2.2
   H2O + myristoyl-CoA -> CoA + H+ + myristate  (peroxisome)
   Genes: TES1

710. fatty-acid--CoA ligase (hexadecanoate) (r_0402), EC 6.2.1.3
   ATP + CoA + palmitate <-> AMP + diphosphate + palmitoyl-CoA  (peroxisome)
   Genes: FAA2

711. peroxisomal acyl-CoA thioesterase (r_0847), EC 3.1.2.2
   H2O + palmitoyl-CoA -> CoA + H+ + palmitate  (peroxisome)
   Genes: TES1

712. peroxisomal acyl-CoA thioesterase (r_0849), EC 3.1.2.2
   H2O + stearoyl-CoA -> CoA + H+ + stearate  (peroxisome)
   Genes: TES1

713. fatty-acid--CoA ligase (octadecanoate), peroxisome (r_2207), EC 6.2.1.3
   ATP + CoA + stearate <-> AMP + diphosphate + stearoyl-CoA  (peroxisome)
   Genes: FAA2

714. adenosine monophosphate deaminase (r_0143), EC 3.5.4.6
   AMP + H+ + H2O -> ammonium + IMP  (cytoplasm)
   Genes: AMD1

715. adenylate cyclase (r_0147), EC 4.6.1.1
   ATP -> 3',5'-cyclic AMP + diphosphate  (cytoplasm)
   Genes: CYR1

716. 3',5'-cyclic-nucleotide phosphodiesterase (r_0033), EC 3.1.4.17, 3.1.4.53
   3',5'-cyclic AMP + H2O -> AMP + H+  (cytoplasm)
   Genes: PDE1 or PDE2

717. adenylate kinase (r_0148), EC 2.7.4.3
   AMP + ATP -> 2 ADP  (cytoplasm)
   Genes: FAP7 or ADK1

718. adenylate kinase (r_0149), EC 2.7.4.10
   AMP + ATP -> 2 ADP  (mitochondrion)
   Genes: ADK2

719. adenylate kinase (GTP) (r_0150), EC 2.7.4.10
   AMP + GTP <-> ADP + GDP  (mitochondrion)
   Genes: ADK2

720. ADP-ribose 2,3-cyclic phosphodiesterase (r_0155), EC 3.1.4.37
   2',3'-cyclic AMP + H2O -> adenosine 2'-phosphate + H+  (cytoplasm)
   Genes: CPD1
   Note: model.S(601,134) curated (PR #222)

721. alkaline phosphatase (r_4495), EC 3.1.3.-
   adenosine 2'-phosphate + H2O -> adenosine + phosphate  (cytoplasm)
   Note: added after the Biolog update (PR #149); rhea:37343;adenosine 2'-phosphate_P Source

722. mitochondrial alcohol dehydrogenase (r_0165), EC 1.1.1.1
   acetaldehyde + H+ + NADH -> ethanol + NAD  (mitochondrion)
   Genes: ADH4 or ADH3

723. alcohol acyltransferase (hexanoyl-CoA) (r_4629), EC 2.3.1.84
   ethanol + hexanoyl-CoA <-> CoA + ethyl hexanoate  (mitochondrion)
   Genes: EHT1 or EEB1
   Note: added for FA ester pathways (PR #190)

724. alcohol acyltransferase (octanoyl-CoA) (r_4630), EC 2.3.1.84
   ethanol + octanoyl-CoA <-> CoA + ethyl octanoate  (mitochondrion)
   Genes: EHT1 or EEB1
   Note: added for FA ester pathways (PR #190)

725. alcohol acyltransferase (butyryl-CoA) (r_4631), EC 2.3.1.84
   ethanol + butanoyl-CoA <-> CoA + ethyl butanoate  (mitochondrion)
   Genes: EHT1 or EEB1
   Note: added for FA ester pathways (PR #190)

726. alcohol acyltransferase (decanoyl-CoA) (r_4633), EC 2.3.1.84
   ethanol + decanoyl-CoA <-> CoA + ethyl decanoate  (mitochondrion)
   Genes: EHT1 or EEB1
   Note: added for FA ester pathways (PR #190)

727. alcohol acyltransferase (propionyl-CoA) (r_4680), EC 2.3.1.84
   ethanol + propionyl-CoA <-> CoA + ethyl propionate  (mitochondrion)
   Genes: EHT1 or EEB1
   Note: added for FA ester pathways (PR #190)

728. aldehyde dehydrogenase (2-methylbutanol, NAD) (r_0167), EC 1.1.1.1
   2-methylbutanal + H+ + NADH -> 2-methylbutanol + NAD  (mitochondrion)
   Genes: ADH4 or ADH3

729. aldehyde dehydrogenase (2-phenylethanol, NAD) (r_0170), EC 1.1.1.1
   H+ + NADH + phenylacetaldehyde -> 2-phenylethanol + NAD  (mitochondrion)
   Genes: ADH4 or ADH3

730. aldehyde dehydrogenase (acetylaldehyde, NAD) (r_0174), EC 1.2.1.5
   acetaldehyde + H2O + NAD -> acetate + 2 H+ + NADH  (mitochondrion)
   Genes: ALD4

731. aldehyde dehydrogenase (indole-3-acetaldehyde, NAD) (r_0176), EC 1.2.1.5
   H2O + indol-3-ylacetaldehyde + NAD -> 2 H+ + indole-3-acetate + NADH  (mitochondrion)
   Genes: ALD4

732. aldehyde dehydrogenase (isoamyl alcohol, NAD) (r_0180), EC 1.1.1.1
   3-methylbutanal + H+ + NADH -> isoamylol + NAD  (mitochondrion)
   Genes: ADH4 or ADH3
   Note: MetaNetX ID curated (PR #220)

733. aldehyde dehydrogenase (isobutyl alcohol, NAD) (r_0183), EC 1.1.1.1
   H+ + isobutyraldehyde + NADH -> isobutanol + NAD  (mitochondrion)
   Genes: ADH4 or ADH3

734. aldehyde dehydrogenase (tryptophol, NAD) (r_0187), EC 1.1.1.1
   H+ + indol-3-ylacetaldehyde + NADH -> NAD + tryptophol  (mitochondrion)
   Genes: ADH4 or ADH3

735. allantoinase, reaction (r_0190), EC 3.5.2.5
   allantoin + H2O <-> allantoate + H+  (cytoplasm)
   Genes: DAL1

736. alpha 1,2-mannosyltransferase (r_0192), EC 2.4.1.-
   beta-D-mannosyldiacetylchitobiosyldiphosphodolichol + GDP-alpha-D-mannose + H+ -> alpha-D-mannosyl-beta-D-mannosyldiacetylchitobiosyldiphosphodolichol + GDP  (Golgi)
   Genes: KTR4 or KTR3 or KRE2 or YUR1 or KTR2 or KTR5 or KTR1 or KTR6
   Note: model.S(604,171) curated (PR #222)

737. alpha,alpha-trehalase (r_0193), EC 3.2.1.28
   H2O + trehalose -> 2 D-glucose  (vacuole)
   Genes: ATH1 or NTH2

738. alpha-glucosidase (r_0198), EC 3.2.1.10, 3.2.1.20
   H2O + maltose -> 2 D-glucose  (cytoplasm)
   Genes: MAL32 or IMA1 or MAL12 or IMA3 or IMA5 or IMA4
   Note: MetaNetX ID curated (PR #220) | KEGG ID curated (PR #220) | alternative KEGG ID R06084 (PR #220)

739. hexokinase (D-glucose:ATP) (r_0534), EC 2.7.1.1, 2.7.1.2
   ATP + D-glucose -> ADP + D-glucose 6-phosphate + H+  (cytoplasm)
   Genes: NGK1 or GLK1 or HXK1 or HXK2 or EMI2

740. alpha,alpha-trehalose-phosphate synthase (UDP-forming) (r_0195), EC 2.4.1.15, 3.1.3.12
   D-glucose 6-phosphate + UDP-D-glucose -> alpha,alpha-trehalose 6-phosphate + H+ + UDP  (cytoplasm)
   Genes: (TPS1 and TPS2 and TSL1) or (TPS1 and TPS2 and TPS3)
   Note: MetaNetX ID curated (PR #220)

741. trehalose-phosphatase (r_1051), EC 2.4.1.15, 3.1.3.12
   alpha,alpha-trehalose 6-phosphate + H2O -> phosphate + trehalose  (cytoplasm)
   Genes: (TPS1 and TPS2 and TSL1) or (TPS1 and TPS2 and TPS3)

742. alpha,alpha-trehalase (r_0194), EC 3.2.1.28
   H2O + trehalose -> 2 D-glucose  (cytoplasm)
   Genes: NTH1

743. sucrose glucohydrolase (r_4317), EC 3.2.1.10
   H2O + sucrose <-> D-fructose + D-glucose  (cytoplasm)
   Genes: IMA2
   Note: added after new annotation (PR #142)

744. hexokinase (D-fructose:ATP) (r_0533), EC 2.7.1.1
   ATP + D-fructose -> ADP + D-fructose 6-phosphate + H+  (cytoplasm)
   Genes: NGK1 or HXK1 or HXK2

745. D-Mannitol:NAD+ 2-oxidoreductase (r_4183), EC 1.1.1.-
   NAD + Mannitol <-> D-fructose + H+ + NADH  (cytoplasm)
   Genes: DSF1 or MAN2
   Note: added after new annotation (PR #142)

746. ATP:D-fructose 6-phosphotransferase (r_4283), EC 2.7.1.1
   ATP + D-fructose -> ADP + H+ + beta-D-Fructose 6-phosphate  (cytoplasm)
   Genes: NGK1
   Note: added after new annotation (PR #142)

747. ATP:D-fructose-6-phosphate 2-phosphotransferase (r_4282), EC 2.7.1.105, 3.1.3.46
   ATP + beta-D-Fructose 6-phosphate -> ADP + beta-D-fructose 2,6-bisphosphate + H+  (cytoplasm)
   Genes: YLR345W
   Note: added after new annotation (PR #142)

748. Isomaltose 6-alpha-D-glucanohydrolase (r_4318), EC 3.2.1.10
   H2O + Isomaltose <-> D-glucose + alpha-D-Glucose  (cytoplasm)
   Genes: IMA2
   Note: added after new annotation (PR #142)

749. Dextrin 6-alpha-D-glucanohydrolase (r_4319), EC 3.2.1.10
   2 H2O + Dextrin <-> 2 D-glucose  (cytoplasm)
   Genes: IMA2
   Note: added after new annotation (PR #142)

750. beta-glucosidase (methyl-alpha-D-glucoside) (r_4390), EC 3.2.1.21
   H2O + methyl alpha-D-glucopyranoside <-> D-glucose + methanol  (cytoplasm)
   Note: added after the Biolog update (PR #149); seed:rxn09978;methyl alpha-D-glucopyranoside_C Source | MetaNetX ID curated (PR #220)

751. ATP:alpha-D-glucose 6-phosphotransferase (r_4285), EC 2.7.1.1
   ATP + alpha-D-Glucose -> ADP + H+ + alpha-D-Glucose 6-phosphate  (cytoplasm)
   Genes: NGK1
   Note: added after new annotation (PR #142)

752. alpha-D-Glucose 6-phosphate ketol-isomerase (r_4288), EC 5.1.3.15
   alpha-D-Glucose 6-phosphate <-> beta-D-Glucose 6-phosphate  (cytoplasm)
   Genes: YMR099C
   Note: added after new annotation (PR #142)

753. Oligo-1,6-glucosidase IMA2 (EC 3.2.1.10) (Alpha-glucosidase) (Isomaltase 2) (r_4338)
   H2O + Starch <-> 2 alpha-D-Glucose  (cytoplasm)
   Genes: IMA2
   Note: added after new annotation (PR #142)

754. myo-inositol-1-phosphate synthase (r_0758), EC 5.5.1.4
   D-glucose 6-phosphate -> 1D-myo-inositol 1-phosphate  (cytoplasm)
   Genes: INO1

755. myo-inositol 1-phosphatase (r_0757), EC 3.1.3.25
   1D-myo-inositol 1-phosphate + H2O -> myo-inositol + phosphate  (cytoplasm)
   Genes: INM2 or INM1

756. phosphoglucomutase (r_0888), EC 5.4.2.2
   D-glucose 6-phosphate <-> D-glucose 1-phosphate  (cytoplasm)
   Genes: PGM2 or PGM1

757. UDPglucose--hexose-1-phosphate uridylyltransferase (r_1071), EC 2.7.7.12
   alpha-D-galactose 1-phosphate + UDP-D-glucose <-> D-glucose 1-phosphate + UDP-D-galactose  (cytoplasm)
   Genes: GAL7
   Note: MetaNetX ID curated (PR #220)

758. UTP-glucose-1-phosphate uridylyltransferase (r_1084), EC 2.7.7.9
   D-glucose 1-phosphate + H+ + UTP <-> diphosphate + UDP-D-glucose  (cytoplasm)
   Genes: YHL012W or UGP1
   Note: MetaNetX ID curated (PR #220)

759. glycogen (starch) synthase (r_0510), EC 2.4.1.11, 2.4.1.186
   UDP-D-glucose -> glycogen + H+ + UDP  (cytoplasm)
   Genes: (GSY1 and GLG2) or (GSY1 and GLG1) or (GLG2 and GSY2) or (GLG1 and GSY2)
   Note: MetaNetX ID curated (PR #220) | model.S(610,399) curated (PR #222)

760. glucan 1,4-alpha-glucosidase (r_0463), EC 2.4.1.25, 3.2.1.33
   glycogen + H2O -> D-glucose  (cytoplasm)
   Genes: GDB1

761. glycogen phosphorylase (r_0511), EC 2.4.1.1
   glycogen + phosphate -> D-glucose 1-phosphate  (cytoplasm)
   Genes: GPH1

762. UDP-glucose:ergosterol glucosyltransferase (r_1068), EC 2.4.1.173
   ergosterol + UDP-D-glucose -> ergosterol 3-beta-D-glucoside + H+ + UDP  (cytoplasm)
   Genes: ATG26

763. UDPglucose 4-epimerase (r_1070), EC 5.1.3.2, 5.1.3.3
   UDP-D-glucose <-> UDP-D-galactose  (cytoplasm)
   Genes: GAL10
   Note: MetaNetX ID curated (PR #220) | KEGG ID curated (PR #220)

764. amidase (r_0199), EC 6.3.5.7
   4-guanidinobutanamide + H2O -> 4-guanidinobutanoic acid + ammonium  (cytoplasm)
   Genes: AMD2 or HER2

765. Aminobutyraldehyde dehydrogenase (r_0201), EC 1.2.1.5
   4-aminobutanal + H2O + NAD -> gamma-aminobutyrate + 2 H+ + NADH  (mitochondrion)
   Genes: ALD4

766. arabinose reductase (r_0205), EC 1.1.1.-, 1.1.1.21
   H+ + L-arabinose + NADPH -> L-arabinitol + NADP(+)  (cytoplasm)
   Genes: GRE3

767. L-arabinitol:NAD+ 4-oxidoreductase (L-xylulose-forming) (r_4489), EC 1.1.1.12
   L-arabinitol + NAD -> H+ + NADH + L-xylulose  (cytoplasm)
   Note: added after the Biolog update (PR #149); rhea:16381;D-arabinose_C Source | MetaNetX ID curated (PR #220)

768. arginyl-tRNA synthetase (r_0210), EC 6.1.1.19
   ATP + L-arginine + tRNA(Arg) -> AMP + Arg-tRNA(Arg) + diphosphate  (mitochondrion)
   Genes: MSR1

769. asparaginyl-tRNA synthetase, miotchondrial (r_0213), EC 6.1.1.22
   ATP + L-asparagine + tRNA(Asn) -> AMP + Asn-tRNA(Asn) + diphosphate  (mitochondrion)
   Genes: SLM5

770. ATP adenylyltransferase (r_0222), EC 2.7.7.5, 2.7.7.53
   ADP + ATP + H+ -> P(1),P(4)-bis(5'-adenosyl) tetraphosphate + phosphate  (cytoplasm)
   Genes: APA2

771. Ap4A hydrolase (r_0204), EC 3.6.1.29
   H2O + P(1),P(4)-bis(5'-adenosyl) tetraphosphate <-> 2 ADP + 2 H+  (cytoplasm)
   Genes: HNT2

772. ATP adenylyltransferase (r_0223), EC 2.7.7.5, 2.7.7.53
   ADP + GTP + H+ -> P1-(5'-adenosyl),P4-(5'-guanosyl) tetraphosphate + phosphate  (cytoplasm)
   Genes: APA1

773. ATP adenylyltransferase (r_0224), EC 2.7.7.5, 2.7.7.53
   GDP + GTP + H+ -> P(1),P(4)-bis(5'-guanosyl) tetraphosphate + phosphate  (cytoplasm)
   Genes: APA1

774. C-3 sterol dehydrogenase (4-methylzymosterol) (r_0235), EC 1.1.1.170
   4beta-methylzymosterol-4alpha-carboxylic acid + NAD -> 3-dehydro-4-methylzymosterol + CO2 + NADH  (cytoplasm)
   Genes: ERG26
   Note: model.S(601,211) curated (PR #222)

775. C-3 sterol keto reductase (4-methylzymosterol) (r_0236), EC 1.1.1.270
   3-dehydro-4-methylzymosterol + H+ + NADPH -> 4alpha-methylzymosterol + NADP(+)  (cytoplasm)
   Genes: ERG27

776. C-4 methyl sterol oxidase (r_0238), EC 1.14.13.72
   4alpha-methylzymosterol + H+ + NADPH + oxygen -> H2O + NADP(+) + zymosterol intermediate 1a  (cytoplasm)
   Genes: ERG25

777. C-4 methyl sterol oxidase (r_0239), EC 1.14.13.72
   H+ + NADPH + oxygen + zymosterol intermediate 1a -> 2 H2O + NADP(+) + zymosterol intermediate 1b  (cytoplasm)
   Genes: ERG25

778. C-4 methyl sterol oxidase (r_0240), EC 1.14.13.72
   NADPH + oxygen + zymosterol intermediate 1b -> H2O + NADP(+) + zymosterol intermediate 1c  (cytoplasm)
   Genes: ERG25
   Note: model.S(601,216) curated (PR #222)

779. C-s24 sterol reductase (r_0244), EC 1.3.1.71
   ergosta-5,7,22,24(28)-tetraen-3beta-ol + H+ + NADPH -> ergosterol + NADP(+)  (endoplasmic reticulum)
   Genes: ERG4

780. carnitine O-acetyltransferase (r_0254), EC 2.3.1.7
   CoA + O-acetylcarnitine -> (R)-carnitine + acetyl-CoA  (mitochondrion)
   Genes: CAT2

781. catalase (r_0255), EC 1.11.1.6
   2 hydrogen peroxide -> 2 H2O + oxygen  (cytoplasm)
   Genes: CTT1
   Note: KEGG ID curated (PR #220)

782. catalase (r_0256), EC 1.11.1.6
   2 hydrogen peroxide -> 2 H2O + oxygen  (peroxisome)
   Genes: CTA1

783. cis-prenyltransferase step 01 (r_0281), EC 2.5.1.87
   farnesyl diphosphate + isopentenyl diphosphate -> diphosphate + geranylgeranyl diphosphate  (lipid particle)
   Genes: RER2 or SRT1

784. cis-prenyltransferase step 02 (r_0282), EC 2.5.1.87
   geranylgeranyl diphosphate + isopentenyl diphosphate -> diphosphate + pentaprenyl diphosphate  (lipid particle)
   Genes: RER2 or SRT1

785. cis-prenyltransferase step 03 (r_0283), EC 2.5.1.87
   isopentenyl diphosphate + pentaprenyl diphosphate -> diphosphate + hexaprenyl diphosphate  (lipid particle)
   Genes: RER2 or SRT1

786. cis-prenyltransferase step 04 (r_0284), EC 2.5.1.87
   hexaprenyl diphosphate + isopentenyl diphosphate -> diphosphate + heptaprenyl diphosphate  (lipid particle)
   Genes: RER2 or SRT1

787. cis-prenyltransferase step 05 (r_0285), EC 2.5.1.87
   heptaprenyl diphosphate + isopentenyl diphosphate -> diphosphate + octaprenyl diphosphate  (lipid particle)
   Genes: RER2 or SRT1

788. cis-prenyltransferase step 06 (r_0286), EC 2.5.1.87
   isopentenyl diphosphate + octaprenyl diphosphate -> diphosphate + nonaprenyl diphosphate  (lipid particle)
   Genes: RER2 or SRT1

789. cis-prenyltransferase step 07 (r_0287), EC 2.5.1.87
   isopentenyl diphosphate + nonaprenyl diphosphate -> decaprenyl diphosphate + diphosphate  (lipid particle)
   Genes: RER2 or SRT1

790. cis-prenyltransferase step 08 (r_0288), EC 2.5.1.87
   decaprenyl diphosphate + isopentenyl diphosphate -> diphosphate + undecaprenyl diphosphate  (lipid particle)
   Genes: RER2 or SRT1

791. cis-prenyltransferase step 09 (r_0289), EC 2.5.1.87
   isopentenyl diphosphate + undecaprenyl diphosphate -> diphosphate + dodecaprenyl diphosphate  (lipid particle)
   Genes: RER2 or SRT1

792. cis-prenyltransferase step 10 (r_0290), EC 2.5.1.87
   dodecaprenyl diphosphate + isopentenyl diphosphate -> diphosphate + tridecaprenyl diphosphate  (lipid particle)
   Genes: RER2 or SRT1

793. cis-prenyltransferase step 11 (r_0291), EC 2.5.1.87
   isopentenyl diphosphate + tridecaprenyl diphosphate -> diphosphate + tetradecaprenyl diphosphate  (lipid particle)
   Genes: RER2 or SRT1

794. cis-prenyltransferase step 12 (r_0292), EC 2.5.1.87
   isopentenyl diphosphate + tetradecaprenyl diphosphate -> diphosphate + pentadecaprenyl diphosphate  (lipid particle)
   Genes: RER2 or SRT1

795. cis-prenyltransferase step 13 (r_0293), EC 2.5.1.87
   isopentenyl diphosphate + pentadecaprenyl diphosphate -> diphosphate + hexadecaprenyl diphosphate  (lipid particle)
   Genes: RER2 or SRT1

796. cis-prenyltransferase step 14 (r_0294), EC 2.5.1.87
   hexadecaprenyl diphosphate + isopentenyl diphosphate <-> diphosphate + heptadecaprenyl diphosphate  (lipid particle)
   Genes: RER2 or SRT1

797. cis-prenyltransferase step 15 (r_0295), EC 2.5.1.87
   heptadecaprenyl diphosphate + isopentenyl diphosphate <-> diphosphate + octadecaprenyl diphosphate  (lipid particle)
   Genes: RER2 or SRT1

798. cis-prenyltransferase step 16 (r_0296), EC 2.5.1.87
   isopentenyl diphosphate + octadecaprenyl diphosphate -> diphosphate + nonadecaprenyl diphosphate  (lipid particle)
   Genes: RER2 or SRT1

799. cis-prenyltransferase step 17 (r_0297), EC 2.5.1.87
   isopentenyl diphosphate + nonadecaprenyl diphosphate -> diphosphate + icosaprenyl diphosphate  (lipid particle)
   Genes: RER2 or SRT1

800. cis-prenyltransferase step 18 (r_0298), EC 2.5.1.87
   icosaprenyl diphosphate + isopentenyl diphosphate -> diphosphate + henicosaprenyl diphosphate  (lipid particle)
   Genes: RER2 or SRT1

801. cis-prenyltransferase step 19 (r_0299), EC 2.5.1.87
   henicosaprenyl diphosphate + isopentenyl diphosphate -> diphosphate + docosaprenyl diphosphate  (lipid particle)
   Genes: RER2 or SRT1

802. citrate to cis-aconitate(3-), cytoplasmic (r_0303), EC 4.2.1.3
   citrate <-> cis-aconitate + H2O  (cytoplasm)
   Genes: ACO1

803. spontaneous cis-aconitate(3-) to trans-aconitate (r_1009)
   cis-aconitate <-> trans-aconitate  (cytoplasm)

804. cis-aconitate(3-) to isocitrate (r_2305), EC 4.2.1.3
   cis-aconitate + H2O <-> isocitrate  (cytoplasm)
   Genes: ACO1

805. isocitrate lyase (r_0662), EC 4.1.3.1, 4.1.3.30
   isocitrate -> glyoxylate + succinate  (cytoplasm)
   Genes: ICL1

806. D-arabinose 1-dehydrogenase (NAD) (r_0320), EC 1.1.1.116
   D-arabinose + NAD -> D-arabinono-1,4-lactone + H+ + NADH  (cytoplasm)
   Genes: ARA2

807. D-sorbitol dehydrogenase (D-fructose producing) (r_0323), EC 1.1.1.14
   D-glucitol + NAD -> D-fructose + H+ + NADH  (cytoplasm)
   Genes: SOR2 or SOR1

808. deoxyribokinase (r_0332), EC 2.7.1.15
   2-deoxy-D-ribose + ATP -> 2-deoxy-D-ribose 5-phosphate + ADP + H+  (cytoplasm)
   Genes: RBK1

809. dihydrofolate reductase (r_0345), EC 1.5.1.3
   dihydrofolic acid + H+ + NADPH -> NADP(+) + THF  (mitochondrion)
   Genes: DFR1

810. dihydroneopterin aldolase (r_0347), EC 2.5.1.15, 2.7.6.3, 4.1.2.25
   7,8-dihydroneopterin -> 2-amino-6-(hydroxymethyl)-7,8-dihydropteridin-4-ol + glycolaldehyde  (mitochondrion)
   Genes: FOL1

811. 2-amino-4-hydroxy-6-hydroxymethyldihydropteridine diphosphokinase (r_0017), EC 2.5.1.15, 2.7.6.3, 4.1.2.25
   2-amino-6-(hydroxymethyl)-7,8-dihydropteridin-4-ol + ATP -> (2-amino-4-hydroxy-7,8-dihydropteridin-6-yl)methyl trihydrogen diphosphate + AMP + H+  (mitochondrion)
   Genes: FOL1

812. dihydropteroate synthase (r_0351), EC 2.5.1.15, 2.7.6.3, 4.1.2.25
   (2-amino-4-hydroxy-7,8-dihydropteridin-6-yl)methyl trihydrogen diphosphate + 4-aminobenzoate -> 7,8-dihydropteroate + diphosphate  (mitochondrion)
   Genes: FOL1
   Note: MetaNetX ID curated (PR #220)

813. dihydropteroate synthase (r_0350), EC 2.5.1.15, 2.7.6.3, 4.1.2.25
   2-amino-6-(hydroxymethyl)-7,8-dihydropteridin-4-ol + 4-aminobenzoate -> 7,8-dihydropteroate + H2O  (mitochondrion)
   Genes: FOL1
   Note: MetaNetX ID curated (PR #220)

814. dolichyl-phosphate-mannose--protein mannosyltransferase (r_0362), EC 2.4.1.109
   dolichyl D-mannosyl phosphate -> dolichyl phosphate + mannan  (endoplasmic reticulum)
   Genes: (PMT2 and PMT1) or PMT5 or PMT4 or PMT3
   Note: model.S(602,319) curated (PR #222)